Thiamine metabolism in Helicobacter pylori Aklavik117
Subsystem of Path2Models BMID000000142149, a genome-scale metabolic model of Helicobacter pylori Aklavik117. It holds 10 reactions and 7 genes.
The model assigns no subsystems; reactions are grouped by the KEGG pathway of their KEGG reaction, so a group may be only a fragment of its pathway. Arrows are two-way because the pipeline did not curate directions.

1. ATP:thiamine-diphosphate phosphotransferase, EC 2.7.4.15, 2.7.6.2
   Thiamin triphosphate + ADP <=> ATP + Thiamine diphosphate  (intracellular)
   Genes: HPAKL117_06125

2. ATP:thiamine diphosphotransferase, EC 2.7.6.2
   H(+) + AMP + Thiamine diphosphate <=> ATP + Thiamine  (intracellular)
   Genes: HPAKL117_06125

3. Thiamin hydrolase, EC 3.5.99.2
   H2O + Thiamine <=> H(+) + 4-amino-5-hydroxymethyl-2-methylpyrimidine + 5-(2-hydroxyethyl)-4-methylthiazole  (intracellular)
   Genes: HPAKL117_06115

4. ATP:4-amino-5-hydroxymethyl-2-methylpyrimidine 5-phosphotransferase, EC 2.7.1.49
   H(+) + ADP + 4-amino-2-methyl-5-phosphonatomethylpyrimidine(2-) <=> ATP + 4-amino-5-hydroxymethyl-2-methylpyrimidine  (intracellular)
   Genes: HPAKL117_04050

5. ATP:4-methyl-5-(2-hydroxyethyl)-thiazole 2-phosphotransferase, EC 2.7.1.50
   H(+) + ADP + 4-methyl-5-(2-phosphonatooxyethyl)thiazole(2-) <=> ATP + 5-(2-hydroxyethyl)-4-methylthiazole  (intracellular)
   Genes: HPAKL117_04055

6. Thiamin-triphosphate phosphohydrolase, EC 3.6.1.28
   Thiamin triphosphate + H2O <=> H(+) + Thiamine diphosphate + phosphate  (intracellular)
   Genes: HPAKL117_06125

7. L-cysteine:[ThiI] sulfurtransferase, EC 2.8.1.7
   L-cysteine zwitterion + [Enzyme]-cysteine <=> L-alanine zwitterion + [Enzyme]-S-sulfanylcysteine  (intracellular)
   Genes: HPAKL117_01110

8. ATP:4-amino-2-methyl-5-phosphomethylpyrimidine phosphotransferase, EC 2.7.4.7
   2-Methyl-4-amino-5-hydroxymethylpyrimidine diphosphate + ADP <=> ATP + 4-amino-2-methyl-5-phosphonatomethylpyrimidine(2-)  (intracellular)
   Genes: HPAKL117_04050

9. 2-methyl-4-amino-5-hydroxymethylpyrimidine-diphosphate:4-methyl-5-(2-phosphoethyl)-thiazole 2-methyl-4-aminopyridine-5-methenyltransferase, EC 2.5.1.3
   H(+) + 2-Methyl-4-amino-5-hydroxymethylpyrimidine diphosphate + 4-methyl-5-(2-phosphonatooxyethyl)thiazole(2-) <=> diphosphate(3-) + thiamine(1+) monophosphate(2-)  (intracellular)
   Genes: HPAKL117_04045

10. 1-Deoxy-D-xylulose-5-phosphate pyruvate-lyase (carboxylating), EC 2.2.1.7
   H(+) + pyruvate + D-glyceraldehyde 3-phosphate <=> CO(2) + 1-deoxy-D-xylulose 5-phosphate(2-)  (intracellular)
   Genes: HPAKL117_01715

Genes: HPAKL117_06125, HPAKL117_06115, HPAKL117_01110, HPAKL117_04055, HPAKL117_04050, HPAKL117_04045, HPAKL117_01715